AGORA2 Escherichia coli P0299917 2: Glycerophospholipid metabolism (part 1 of 2)
Organism: Escherichia coli P0299917 2
190 reactions and 28 genes.

1. 14-methyl-hexa-decanoyl-ACP[acyl-carrier-protein] transferase, EC 2.3.1.180
   14-methyl-hexa-decanoyl-ACP + CoA <=> acyl carrier protein + fa12coa,Anteiso-C17:0 CoA Anteisoheptadecanoyl-CoA  (cytosol)
   Genes: ECP02999172_RS07155

2. 2-methylbutanoyl-CoA[acyl-carrier-protein] transferase, EC 2.3.1.180
   2-methylbutanoyl-CoA(4-) + acyl carrier protein <=> 2-methylbutanoyl-ACP,2-methylbutyryl-ACP + CoA  (cytosol)
   Genes: ECP02999172_RS07155

3. 12-methyl-tetra-decanoyl-ACP[acyl-carrier-protein] transferase, EC 2.3.1.180
   12-methyl-tetra-decanoyl-ACP + CoA <=> acyl carrier protein + fa4coa,Anteiso-C15:0 CoA Anteisopentadecanoyl-CoA  (cytosol)
   Genes: ECP02999172_RS07155

4. 2-methylpropionyl-CoA[acyl-carrier-protein] transferase, EC 2.3.1.180
   acyl carrier protein + isobutyryl-CoA(4-) <=> 2-methylpropionyl-ACP,isobutyryl-ACP + CoA  (cytosol)
   Genes: ECP02999172_RS07155

5. 14-methyl-pentadecanoyl-ACP[acyl-carrier-protein] transferase, EC 2.3.1.180
   14-methyl-pentadecanoyl-ACP + CoA <=> acyl carrier protein + fa6coa,Iso-C16:0 CoA Isohexadecanoyl-CoA  (cytosol)
   Genes: ECP02999172_RS07155

6. 15-methyl-hexa-decanoyl-ACP[acyl-carrier-protein] transferase, EC 2.3.1.180
   15-methyl-hexa-decanoyl-ACP + CoA <=> acyl carrier protein + fa11coa, Iso-C17:0 CoA Isoheptadecanoyl-CoA  (cytosol)
   Genes: ECP02999172_RS07155

7. 13-methyl-tetra-decanoyl-ACP[acyl-carrier-protein] transferase, EC 2.3.1.180
   13-methyl-tetra-decanoyl-ACP + CoA <=> acyl carrier protein + fa3coa,Iso-C15:0 CoA Isopentadecanoyl-CoA  (cytosol)
   Genes: ECP02999172_RS07155

8. 12-methyl-tridecanoyl-ACP[acyl-carrier-protein] transferase, EC 2.3.1.180
   12-methyl-tridecanoyl-ACP + CoA <=> acyl carrier protein + fa1coa,Iso-C14:0 CoA Isotetradecanoyl-CoA  (cytosol)
   Genes: ECP02999172_RS07155

9. 3-methylbutanoyl-CoA[acyl-carrier-protein] transferase, EC 2.3.1.180
   acyl carrier protein + Isovaleryl-CoA <=> 3-methylbutanoyl-ACP,isovaleryl-ACP + CoA  (cytosol)
   Genes: ECP02999172_RS07155

10. hexadecanoyl-ACP[acyl-carrier-protein] transferase, EC 2.3.1.180
   CoA + Palmitoyl-ACP (n-C16:0ACP) <=> acyl carrier protein + Palmitoyl-CoA (n-C16:0CoA)  (cytosol)
   Genes: ECP02999172_RS07155

11. stearyl-ACP[acyl-carrier-protein] transferase, EC 2.3.1.180
   CoA + Octadecanoyl-ACP (n-C18:0ACP) <=> acyl carrier protein + Stearoyl-CoA (n-C18:0CoA)  (cytosol)
   Genes: ECP02999172_RS07155

12. tetradecanoyl-ACP[acyl-carrier-protein] transferase, EC 2.3.1.180
   CoA + Myristoyl-ACP (n-C14:0ACP) <=> acyl carrier protein + Tetradecanoyl-CoA (n-C14:0CoA)  (cytosol)
   Genes: ECP02999172_RS07155

13. myristoyl-1-acylglycerol-3-phosphate O-acyltransferase, EC 2.3.1.51
   1-tetradecanoyl-sn-glycerol 3-phosphate + Tetradecanoyl-CoA (n-C14:0CoA) => CoA + 1,2-ditetradecanoyl-sn-glycerol 3-phosphate  (cytosol)
   Genes: ECP02999172_RS17325

14. CDP-diacylglycerol synthetase (n-C14:0), EC 2.7.7.41
   CTP + H+ + 1,2-ditetradecanoyl-sn-glycerol 3-phosphate => CDP-1,2-ditetradecanoylglycerol + Diphosphate  (cytosol)
   Genes: ECP02999172_RS08625 or ECP02999172_RS00865

15. CDP-Diacylglycerol pyrophostatase (n-C14:0), EC 3.6.1.26
   CDP-1,2-ditetradecanoylglycerol + H2O => CMP + 2 H+ + 1,2-ditetradecanoyl-sn-glycerol 3-phosphate  (cytosol)
   Genes: ECP02999172_RS22395

16. Phosphatidylglycerol synthase (n-C14:0), EC 2.7.8.5
   CDP-1,2-ditetradecanoylglycerol + Glycerol 3-phosphate => CMP + H+ + Phosphatidylglycerophosphate (ditetradecanoyl, n-C14:0)  (cytosol)
   Genes: ECP02999172_RS08620 or ECP02999172_RS11550

17. phosphatidylglycerol phosphate phosphatase (n-C14:0), EC 3.1.3.27
   H2O + Phosphatidylglycerophosphate (ditetradecanoyl, n-C14:0) => Phosphatidylglycerol (ditetradecanoyl, n-C14:0) + phosphate  (cytosol)
   Genes: ECP02999172_RS02400 or ECP02999172_RS08025

18. myristoyl-cardiolipin synthase, EC 2.7.8.-
   2 Phosphatidylglycerol (ditetradecanoyl, n-C14:0) <=> cardiolipin (tetratetradecanoyl, n-C14:0) + Glycerol  (cytosol)
   Genes: ECP02999172_RS04790 or ECP02999172_RS07860

19. palmitoyl-cardiolipin synthase, EC 2.7.8.-
   2 Phosphatidylglycerol (dihexadecanoyl, n-C16:0) <=> cardiolipin (tetrahexadecanoyl, n-C16:0) + Glycerol  (cytosol)
   Genes: ECP02999172_RS07860 or ECP02999172_RS04790

20. stearoyl-cardiolipin synthase, EC 2.7.8.-
   2 Phosphatidylglycerol (dioctadecanoyl, n-C18:0) <=> cardiolipin (tetraoctadecanoyl, n-C18:0) + Glycerol  (cytosol)
   Genes: ECP02999172_RS04790 or ECP02999172_RS07860

21. anteisopentadecanoyl-cardiolipin synthase, EC 2.7.8.-
   2 Phosphatidylglycerol (12-methyl-tetradecanoyl, anteiso-C15) <=> cardiolipin (12-methyl-tetradecanoyl, anteiso-C15) + Glycerol  (cytosol)
   Genes: ECP02999172_RS04790 or ECP02999172_RS07860

22. anteisoheptadecanoyl-cardiolipin synthase, EC 2.7.8.-
   2 Phosphatidylglycerol (14-methyl-hexadecanoyl, anteiso-C17) <=> cardiolipin (14-methyl-hexadecanoyl, anteiso-C17) + Glycerol  (cytosol)
   Genes: ECP02999172_RS07860 or ECP02999172_RS04790

23. isotetradecanoyl-cardiolipin synthase, EC 2.7.8.-
   2 Phosphatidylglycerol (12-methyltridecanoyl, iso-C14) <=> cardiolipin (12-methyl-tridecanoyl, iso-C14) + Glycerol  (cytosol)
   Genes: ECP02999172_RS07860 or ECP02999172_RS04790

24. isopentadecanoyl-cardiolipin synthase, EC 2.7.8.-
   2 Phosphatidylglycerol (13-methyltetradecanoyl, iso-C15) <=> cardiolipin (13-methyl-tetradecanoyl, iso-C15) + Glycerol  (cytosol)
   Genes: ECP02999172_RS07860 or ECP02999172_RS04790

25. isohexadecanoyl-cardiolipin synthase, EC 2.7.8.-
   2 Phosphatidylglycerol (14-methylpentadecanoyl, iso-C16) <=> cardiolipin (14-methyl-pentadecanoyl, iso-C16) + Glycerol  (cytosol)
   Genes: ECP02999172_RS07860 or ECP02999172_RS04790

26. isoheptadecanoyl-cardiolipin synthase, EC 2.7.8.-
   2 Phosphatidylglycerol (15-methyl-hexadecanoyl, iso-C17) <=> cardiolipin (15-methyl-hexadecanoyl, iso-C17) + Glycerol  (cytosol)
   Genes: ECP02999172_RS07860 or ECP02999172_RS04790

27. Glycerol dehydrogenase, EC 1.1.1.6
   Glycerol + NAD+ => glycerone + H+ + NADH  (cytosol)
   Genes: ECP02999172_RS03230 or ECP02999172_RS22575

28. Glycerol Kinase, EC 2.7.1.30
   ATP + Glycerol => ADP + Glycerol 3-phosphate + H+  (cytosol)
   Genes: ECP02999172_RS22435

29. glycerol-3-phosphate acyltransferase (C12:0), EC 2.3.1.15
   Dodecanoyl-ACP (n-C12:0ACP) + Glycerol 3-phosphate => 1-acyl-sn-glycerol 3-phosphate(2-) + acyl carrier protein  (cytosol)
   Genes: ECP02999172_RS23035 or (ECP02999172_RS07145 and ECP02999172_RS17565)

30. 1-tetradecanoyl-sn-glycerol 3-phosphate O-acyltransferase (n-C12:0), EC 2.3.1.51
   1-acyl-sn-glycerol 3-phosphate(2-) + Dodecanoyl-ACP (n-C12:0ACP) => acyl carrier protein + 1,2-didodecanoyl-sn-glycerol 3-phosphate  (cytosol)
   Genes: ECP02999172_RS17325

31. CDP-diacylglycerol synthetase (n-C12:0), EC 2.7.7.41
   CTP + H+ + 1,2-didodecanoyl-sn-glycerol 3-phosphate => CDP-1,2-didodecanoylglycerol + Diphosphate  (cytosol)
   Genes: ECP02999172_RS08625 or ECP02999172_RS00865

32. CDP-Diacylglycerol pyrophostatase (n-C12:0), EC 3.6.1.26
   CDP-1,2-didodecanoylglycerol + H2O => CMP + 2 H+ + 1,2-didodecanoyl-sn-glycerol 3-phosphate  (cytosol)
   Genes: ECP02999172_RS22395

33. Phosphatidylglycerol synthase (n-C12:0), EC 2.7.8.5
   CDP-1,2-didodecanoylglycerol + Glycerol 3-phosphate => CMP + H+ + Phosphatidylglycerophosphate (didodecanoyl, n-C12:0)  (cytosol)
   Genes: ECP02999172_RS11550 or ECP02999172_RS08620

34. phosphatidylglycerol phosphate phosphatase (n-C14:0), EC 3.1.3.27
   H2O + Phosphatidylglycerophosphate (didodecanoyl, n-C12:0) => Phosphatidylglycerol (didodecanoyl, n-C12:0) + phosphate  (cytosol)
   Genes: ECP02999172_RS02400 or ECP02999172_RS08025

35. Phosphatidylserine syntase (n-C12:0), EC 2.7.8.8
   CDP-1,2-didodecanoylglycerol + L-serine => CMP + H+ + phosphatidylserine (didodecanoyl, n-C12:0)  (cytosol)
   Genes: ECP02999172_RS14910

36. Phosphatidylserine decarboxylase (n-C12:0), EC 4.1.1.65
   H+ + phosphatidylserine (didodecanoyl, n-C12:0) => CO2 + phosphatidylethanolamine (didodecanoyl, n-C12:0)  (cytosol)
   Genes: ECP02999172_RS23640

37. Lysophospholipase L1 (2-acylglycerophosphotidate, n-C12:0), EC 3.1.1.5
   1-acyl-sn-glycerol 3-phosphate(2-) + H2O => laurate + Glycerol 3-phosphate + H+  (cytosol)
   Genes: ECP02999172_RS21670

38. glycerol-3-phosphate acyltransferase (C14:0), EC 2.3.1.15
   Glycerol 3-phosphate + Myristoyl-ACP (n-C14:0ACP) => 1-tetradecanoyl-sn-glycerol 3-phosphate + acyl carrier protein  (cytosol)
   Genes: ECP02999172_RS23035 or (ECP02999172_RS07145 and ECP02999172_RS17565)

39. 1-tetradecanoyl-sn-glycerol 3-phosphate O-acyltransferase (n-C14:0), EC 2.3.1.51
   1-tetradecanoyl-sn-glycerol 3-phosphate + Myristoyl-ACP (n-C14:0ACP) => acyl carrier protein + 1,2-ditetradecanoyl-sn-glycerol 3-phosphate  (cytosol)
   Genes: ECP02999172_RS17325

40. Lysophospholipase L1 (2-acylglycerophosphotidate, n-C14:0), EC 3.1.1.5
   1-tetradecanoyl-sn-glycerol 3-phosphate + H2O => Glycerol 3-phosphate + H+ + tetradecanoate (n-C14:0)  (cytosol)
   Genes: ECP02999172_RS21670

41. glycerol-3-phosphate acyltransferase (C14:1), EC 2.3.1.15
   Glycerol 3-phosphate + cis-tetradec-7-enoyl-[acyl-carrier protein] (n-C14:1) => 1-tetradec-7-enoyl-sn-glycerol 3-phosphate + acyl carrier protein  (cytosol)
   Genes: ECP02999172_RS23035 or (ECP02999172_RS07145 and ECP02999172_RS17565)

42. 1-tetradec-7-enoyl-sn-glycerol 3-phosphate O-acyltransferase (n-C14:1), EC 2.3.1.51
   1-tetradec-7-enoyl-sn-glycerol 3-phosphate + cis-tetradec-7-enoyl-[acyl-carrier protein] (n-C14:1) => acyl carrier protein + 1,2-ditetradec-7-enoyl-sn-glycerol 3-phosphate  (cytosol)
   Genes: ECP02999172_RS17325

43. CDP-diacylglycerol synthetase (n-C14:1), EC 2.7.7.41
   CTP + H+ + 1,2-ditetradec-7-enoyl-sn-glycerol 3-phosphate => CDP-1,2-ditetradec-7-enoylglycerol + Diphosphate  (cytosol)
   Genes: ECP02999172_RS08625 or ECP02999172_RS00865

44. CDP-Diacylglycerol pyrophostatase (n-C14:1), EC 3.6.1.26
   CDP-1,2-ditetradec-7-enoylglycerol + H2O => CMP + 2 H+ + 1,2-ditetradec-7-enoyl-sn-glycerol 3-phosphate  (cytosol)
   Genes: ECP02999172_RS22395

45. Phosphatidylglycerol synthase (n-C14:1), EC 2.7.8.5
   CDP-1,2-ditetradec-7-enoylglycerol + Glycerol 3-phosphate => CMP + H+ + Phosphatidylglycerophosphate (ditetradec-7-enoyl, n-C14:1)  (cytosol)
   Genes: ECP02999172_RS08620 or ECP02999172_RS11550

46. phosphatidylglycerol phosphate phosphatase (n-C14:1), EC 3.1.3.27
   H2O + Phosphatidylglycerophosphate (ditetradec-7-enoyl, n-C14:1) => Phosphatidylglycerol (ditetradec-7-enoyl, n-C14:1) + phosphate  (cytosol)
   Genes: ECP02999172_RS02400 or ECP02999172_RS08025

47. Phosphatidylserine syntase (n-C14:1), EC 2.7.8.8
   CDP-1,2-ditetradec-7-enoylglycerol + L-serine => CMP + H+ + phosphatidylserine (ditetradec-7-enoyl, n-C14:1)  (cytosol)
   Genes: ECP02999172_RS14910

48. Phosphatidylserine decarboxylase (n-C14:1), EC 4.1.1.65
   H+ + phosphatidylserine (ditetradec-7-enoyl, n-C14:1) => CO2 + phosphatidylethanolamine (ditetradec-7-enoyl, n-C14:1)  (cytosol)
   Genes: ECP02999172_RS23640

49. Lysophospholipase L1 (2-acylglycerophosphotidate, n-C14:1), EC 3.1.1.5
   1-tetradec-7-enoyl-sn-glycerol 3-phosphate + H2O => Glycerol 3-phosphate + H+ + tetradecenoate (n-C14:1)  (cytosol)
   Genes: ECP02999172_RS21670

50. glycerol-3-phosphate acyltransferase (C16:0), EC 2.3.1.15
   Glycerol 3-phosphate + Palmitoyl-ACP (n-C16:0ACP) => 1-hexadecanoyl-sn-glycerol 3-phosphate + acyl carrier protein  (cytosol)
   Genes: ECP02999172_RS23035 or (ECP02999172_RS17565 and ECP02999172_RS07145)

51. palmitoyl-1-acylglycerol-3-phosphate O-acyltransferase, EC 2.3.1.51
   1-hexadecanoyl-sn-glycerol 3-phosphate + Palmitoyl-CoA (n-C16:0CoA) => CoA + 1,2-dihexadecanoyl-sn-glycerol 3-phosphate  (cytosol)
   Genes: ECP02999172_RS17325

52. CDP-diacylglycerol synthetase (n-C16:0), EC 2.7.7.41
   CTP + H+ + 1,2-dihexadecanoyl-sn-glycerol 3-phosphate => CDP-1,2-dihexadecanoylglycerol + Diphosphate  (cytosol)
   Genes: ECP02999172_RS08625 or ECP02999172_RS00865

53. CDP-Diacylglycerol pyrophostatase (n-C16:0), EC 3.6.1.26
   CDP-1,2-dihexadecanoylglycerol + H2O => CMP + 2 H+ + 1,2-dihexadecanoyl-sn-glycerol 3-phosphate  (cytosol)
   Genes: ECP02999172_RS22395

54. Phosphatidylglycerol synthase (n-C16:0), EC 2.7.8.5
   CDP-1,2-dihexadecanoylglycerol + Glycerol 3-phosphate => CMP + H+ + Phosphatidylglycerophosphate (dihexadecanoyl, n-C16:0)  (cytosol)
   Genes: ECP02999172_RS11550 or ECP02999172_RS08620

55. phosphatidylglycerol phosphate phosphatase (n-C16:0), EC 3.1.3.27
   H2O + Phosphatidylglycerophosphate (dihexadecanoyl, n-C16:0) => Phosphatidylglycerol (dihexadecanoyl, n-C16:0) + phosphate  (cytosol)
   Genes: ECP02999172_RS02400 or ECP02999172_RS08025

56. Phosphatidylserine syntase (n-C16:0), EC 2.7.8.8
   CDP-1,2-dihexadecanoylglycerol + L-serine => CMP + H+ + phosphatidylserine (dihexadecanoyl, n-C16:0)  (cytosol)
   Genes: ECP02999172_RS14910

57. Phosphatidylserine decarboxylase (n-C16:0), EC 4.1.1.65
   H+ + phosphatidylserine (dihexadecanoyl, n-C16:0) => CO2 + phosphatidylethanolamine (dihexadecanoyl, n-C16:0)  (cytosol)
   Genes: ECP02999172_RS23640

58. 1-hexadecanoyl-sn-glycerol 3-phosphate O-acyltransferase (n-C16:0), EC 2.3.1.51
   1-hexadecanoyl-sn-glycerol 3-phosphate + Palmitoyl-ACP (n-C16:0ACP) => acyl carrier protein + 1,2-dihexadecanoyl-sn-glycerol 3-phosphate  (cytosol)
   Genes: ECP02999172_RS17325

59. Lysophospholipase L1 (2-acylglycerophosphotidate, n-C16:0), EC 3.1.1.5
   1-hexadecanoyl-sn-glycerol 3-phosphate + H2O => Glycerol 3-phosphate + H+ + Hexadecanoate (n-C16:0)  (cytosol)
   Genes: ECP02999172_RS21670

60. glycerol-3-phosphate acyltransferase (C16:1), EC 2.3.1.15
   Glycerol 3-phosphate + cis-hexadec-9-enoyl-[acyl-carrier protein] (n-C16:1) => 1-hexadec-9-enoyl-sn-glycerol 3-phosphate + acyl carrier protein  (cytosol)
   Genes: ECP02999172_RS23035 or (ECP02999172_RS07145 and ECP02999172_RS17565)

61. 1-hexadec-7-enoyl-sn-glycerol 3-phosphate O-acyltransferase (n-C16:1), EC 2.3.1.51
   1-hexadec-9-enoyl-sn-glycerol 3-phosphate + cis-hexadec-9-enoyl-[acyl-carrier protein] (n-C16:1) => acyl carrier protein + 1,2-dihexadec-9-enoyl-sn-glycerol 3-phosphate  (cytosol)
   Genes: ECP02999172_RS17325

62. CDP-diacylglycerol synthetase (n-C16:1), EC 2.7.7.41
   CTP + H+ + 1,2-dihexadec-9-enoyl-sn-glycerol 3-phosphate => CDP-1,2-dihexadec-9-enoylglycerol + Diphosphate  (cytosol)
   Genes: ECP02999172_RS08625 or ECP02999172_RS00865

63. CDP-Diacylglycerol pyrophostatase (n-C16:1), EC 3.6.1.26
   CDP-1,2-dihexadec-9-enoylglycerol + H2O => CMP + 2 H+ + 1,2-dihexadec-9-enoyl-sn-glycerol 3-phosphate  (cytosol)
   Genes: ECP02999172_RS22395

64. Phosphatidylglycerol synthase (n-C16:1), EC 2.7.8.5
   CDP-1,2-dihexadec-9-enoylglycerol + Glycerol 3-phosphate => CMP + H+ + Phosphatidylglycerophosphate (dihexadec-9-enoyl, n-C16:1)  (cytosol)
   Genes: ECP02999172_RS08620 or ECP02999172_RS11550

65. phosphatidylglycerol phosphate phosphatase (n-C16:1), EC 3.1.3.27
   H2O + Phosphatidylglycerophosphate (dihexadec-9-enoyl, n-C16:1) => Phosphatidylglycerol (dihexadec-9-enoyl, n-C16:1) + phosphate  (cytosol)
   Genes: ECP02999172_RS02400 or ECP02999172_RS08025

66. Phosphatidylserine syntase (n-C16:1), EC 2.7.8.8
   CDP-1,2-dihexadec-9-enoylglycerol + L-serine => CMP + H+ + phosphatidylserine (dihexadec-9-enoyl, n-C16:1)  (cytosol)
   Genes: ECP02999172_RS14910

67. Phosphatidylserine decarboxylase (n-C16:1), EC 4.1.1.65
   H+ + phosphatidylserine (dihexadec-9-enoyl, n-C16:1) => CO2 + phosphatidylethanolamine (dihexadec-9enoyl, n-C16:1)  (cytosol)
   Genes: ECP02999172_RS23640

68. Lysophospholipase L1 (2-acylglycerophosphotidate, n-C16:1), EC 3.1.1.5
   1-hexadec-9-enoyl-sn-glycerol 3-phosphate + H2O => Glycerol 3-phosphate + H+ + Hexadecenoate (n-C16:1)  (cytosol)
   Genes: ECP02999172_RS21670

69. glycerol-3-phosphate acyltransferase (C18:0), EC 2.3.1.15
   Glycerol 3-phosphate + Octadecanoyl-ACP (n-C18:0ACP) => 1-octadecanoyl-sn-glycerol 3-phosphate + acyl carrier protein  (cytosol)
   Genes: ECP02999172_RS23035 or (ECP02999172_RS17565 and ECP02999172_RS07145)

70. stearoyl-1-acylglycerol-3-phosphate O-acyltransferase, EC 2.3.1.51
   1-octadecanoyl-sn-glycerol 3-phosphate + Stearoyl-CoA (n-C18:0CoA) => CoA + 1,2-dioctadecanoyl-sn-glycerol 3-phosphate  (cytosol)
   Genes: ECP02999172_RS17325

71. CDP-diacylglycerol synthetase (n-C18:0), EC 2.7.7.41
   CTP + H+ + 1,2-dioctadecanoyl-sn-glycerol 3-phosphate => CDP-1,2-dioctadecanoylglycerol + Diphosphate  (cytosol)
   Genes: ECP02999172_RS08625 or ECP02999172_RS00865

72. CDP-Diacylglycerol pyrophostatase (n-C18:0), EC 3.6.1.26
   CDP-1,2-dioctadecanoylglycerol + H2O => CMP + 2 H+ + 1,2-dioctadecanoyl-sn-glycerol 3-phosphate  (cytosol)
   Genes: ECP02999172_RS22395

73. Phosphatidylglycerol synthase (n-C18:0), EC 2.7.8.5
   CDP-1,2-dioctadecanoylglycerol + Glycerol 3-phosphate => CMP + H+ + Phosphatidylglycerophosphate (dioctadecanoyl, n-C18:0)  (cytosol)
   Genes: ECP02999172_RS11550 or ECP02999172_RS08620

74. phosphatidylglycerol phosphate phosphatase (n-C18:0), EC 3.1.3.27
   H2O + Phosphatidylglycerophosphate (dioctadecanoyl, n-C18:0) => Phosphatidylglycerol (dioctadecanoyl, n-C18:0) + phosphate  (cytosol)
   Genes: ECP02999172_RS02400 or ECP02999172_RS08025

75. Phosphatidylserine syntase (n-C18:0), EC 2.7.8.8
   CDP-1,2-dioctadecanoylglycerol + L-serine => CMP + H+ + phosphatidylserine (dioctadecanoyl, n-C18:0)  (cytosol)
   Genes: ECP02999172_RS14910

76. Phosphatidylserine decarboxylase (n-C18:0), EC 4.1.1.65
   H+ + phosphatidylserine (dioctadecanoyl, n-C18:0) => CO2 + phosphatidylethanolamine (dioctadecanoyl, n-C18:0)  (cytosol)
   Genes: ECP02999172_RS23640

77. 1-octadecanoyl-sn-glycerol 3-phosphate O-acyltransferase (n-C18:0), EC 2.3.1.51
   1-octadecanoyl-sn-glycerol 3-phosphate + Octadecanoyl-ACP (n-C18:0ACP) => acyl carrier protein + 1,2-dioctadecanoyl-sn-glycerol 3-phosphate  (cytosol)
   Genes: ECP02999172_RS17325

78. Lysophospholipase L1 (2-acylglycerophosphotidate, n-C18:0), EC 3.1.1.5
   1-octadecanoyl-sn-glycerol 3-phosphate + H2O => Glycerol 3-phosphate + H+ + octadecanoate (n-C18:0)  (cytosol)
   Genes: ECP02999172_RS21670

79. glycerol-3-phosphate acyltransferase (C18:1), EC 2.3.1.15
   Glycerol 3-phosphate + cis-octadec-11-enoyl-[acyl-carrier protein] (n-C18:1) => 1-octadec-11-enoyl-sn-glycerol 3-phosphate + acyl carrier protein  (cytosol)
   Genes: ECP02999172_RS23035 or (ECP02999172_RS07145 and ECP02999172_RS17565)

80. 1-octadec-7-enoyl-sn-glycerol 3-phosphate O-acyltransferase (n-C18:1), EC 2.3.1.51
   1-octadec-11-enoyl-sn-glycerol 3-phosphate + cis-octadec-11-enoyl-[acyl-carrier protein] (n-C18:1) => acyl carrier protein + 1,2-dioctadec-11-enoyl-sn-glycerol 3-phosphate  (cytosol)
   Genes: ECP02999172_RS17325

81. CDP-diacylglycerol synthetase (n-C18:1), EC 2.7.7.41
   CTP + H+ + 1,2-dioctadec-11-enoyl-sn-glycerol 3-phosphate => CDP-1,2-dioctadec-11-enoylglycerol + Diphosphate  (cytosol)
   Genes: ECP02999172_RS00865 or ECP02999172_RS08625

82. CDP-Diacylglycerol pyrophostatase (n-C18:1), EC 3.6.1.26
   CDP-1,2-dioctadec-11-enoylglycerol + H2O => CMP + 2 H+ + 1,2-dioctadec-11-enoyl-sn-glycerol 3-phosphate  (cytosol)
   Genes: ECP02999172_RS22395

83. Phosphatidylglycerol synthase (n-C18:1), EC 2.7.8.5
   CDP-1,2-dioctadec-11-enoylglycerol + Glycerol 3-phosphate => CMP + H+ + Phosphatidylglycerophosphate (dioctadec-11-enoyl, n-C18:1)  (cytosol)
   Genes: ECP02999172_RS08620 or ECP02999172_RS11550

84. phosphatidylglycerol phosphate phosphatase (n-C18:1), EC 3.1.3.27
   H2O + Phosphatidylglycerophosphate (dioctadec-11-enoyl, n-C18:1) => Phosphatidylglycerol (dioctadec-11-enoyl, n-C18:1) + phosphate  (cytosol)
   Genes: ECP02999172_RS02400 or ECP02999172_RS08025

85. Phosphatidylserine syntase (n-C18:1), EC 2.7.8.8
   CDP-1,2-dioctadec-11-enoylglycerol + L-serine => CMP + H+ + phosphatidylserine (dioctadec-11-enoyl, n-C18:1)  (cytosol)
   Genes: ECP02999172_RS14910

86. Phosphatidylserine decarboxylase (n-C18:1), EC 4.1.1.65
   H+ + phosphatidylserine (dioctadec-11-enoyl, n-C18:1) => CO2 + phosphatidylethanolamine (dioctadec-11-enoyl, n-C18:1)  (cytosol)
   Genes: ECP02999172_RS23640

87. Lysophospholipase L1 (2-acylglycerophosphotidate, n-C18:1), EC 3.1.1.5
   1-octadec-11-enoyl-sn-glycerol 3-phosphate + H2O => Glycerol 3-phosphate + H+ + octadecenoate (n-C18:1)  (cytosol)
   Genes: ECP02999172_RS21670

88. anteisopentadecanoyl-glycerol-3-phosphate O-acyltransferase, EC 2.3.1.15
   fa4coa,Anteiso-C15:0 CoA Anteisopentadecanoyl-CoA + Glycerol 3-phosphate + H+ => 1-anteisopentadecanoyl-sn-glycerol 3-phosphate (12-methyl-tetradecanoyl, anteiso-C15) + CoA  (cytosol)
   Genes: ECP02999172_RS23035 or (ECP02999172_RS07145 and ECP02999172_RS17565)

89. anteisopentadecanoyl-1-acylglycerol-3-phosphate O-acyltransferase, EC 2.3.1.51
   1-anteisopentadecanoyl-sn-glycerol 3-phosphate (12-methyl-tetradecanoyl, anteiso-C15) + fa4coa,Anteiso-C15:0 CoA Anteisopentadecanoyl-CoA => CoA + H+ + 1,2-dianteisopentadecanoyl-sn-glycerol 3-phosphate (12-methyl-tetradecanoyl, anteiso-C15)  (cytosol)
   Genes: ECP02999172_RS17325

90. anteisopentadecanoyl-phosphatidate cytidylyltransferase, EC 2.7.7.41
   CTP + H+ + 1,2-dianteisopentadecanoyl-sn-glycerol 3-phosphate (12-methyl-tetradecanoyl, anteiso-C15) => CDP-1,2-dianteisopentadecanoylglycerol (12-methyl-tetradecanoyl, anteiso-C15) + Diphosphate  (cytosol)
   Genes: ECP02999172_RS00865 or ECP02999172_RS08625

91. anteisopentadecanoyl-CDPdiacylglycerolsn-glycerol-3-phosphate 3-phosphatidyltransferase, EC 2.7.8.5
   CDP-1,2-dianteisopentadecanoylglycerol (12-methyl-tetradecanoyl, anteiso-C15) + Glycerol 3-phosphate => CMP + H+ + Phosphatidylglycerophosphate (12-methyl-tetradecanoyl, anteiso-C15)  (cytosol)
   Genes: ECP02999172_RS08620 or ECP02999172_RS11550

92. anteisopentadecanoyl-Phosphatidylglycerophosphate phosphohydrolase, EC 3.1.3.27
   H2O + Phosphatidylglycerophosphate (12-methyl-tetradecanoyl, anteiso-C15) => Phosphatidylglycerol (12-methyl-tetradecanoyl, anteiso-C15) + phosphate  (cytosol)
   Genes: ECP02999172_RS02400 or ECP02999172_RS08025

93. anteisopentadecanoyl-CDPdiacylglycerol-serine O-phosphatidyltransferase, EC 2.7.8.8
   CDP-1,2-dianteisopentadecanoylglycerol (12-methyl-tetradecanoyl, anteiso-C15) + L-serine => CMP + H+ + Phosphatidylserine (12-methyl-tetradecanoyl, anteiso-C15)  (cytosol)
   Genes: ECP02999172_RS14910

94. anteisopentadecanoyl-phosphatidylserine decarboxylase, EC 4.1.1.65
   H+ + Phosphatidylserine (12-methyl-tetradecanoyl, anteiso-C15) => CO2 + Phosphatidylethanolamine (12-methyl-tetradecanoyl, anteiso-C15)  (cytosol)
   Genes: ECP02999172_RS23640

95. anteisoheptadecanoyl-glycerol-3-phosphate O-acyltransferase, EC 2.3.1.15
   fa12coa,Anteiso-C17:0 CoA Anteisoheptadecanoyl-CoA + Glycerol 3-phosphate => 1-anteisoheptadecanoyl-sn-glycerol 3-phosphate (14-methyl-hexadecanoyl, anteiso-C17) + CoA  (cytosol)
   Genes: ECP02999172_RS23035 or (ECP02999172_RS17565 and ECP02999172_RS07145)

96. anteisoheptadecanoyl-1-acylglycerol-3-phosphate O-acyltransferase, EC 2.3.1.51
   1-anteisoheptadecanoyl-sn-glycerol 3-phosphate (14-methyl-hexadecanoyl, anteiso-C17) + fa12coa,Anteiso-C17:0 CoA Anteisoheptadecanoyl-CoA => CoA + 1,2-dianteisoheptadecanoyl-sn-glycerol 3-phosphate (14-methyl-hexadecanoyl, anteiso-C17)  (cytosol)
   Genes: ECP02999172_RS17325

97. anteisoheptadecanoyl-phosphatidate cytidylyltransferase, EC 2.7.7.41
   CTP + H+ + 1,2-dianteisoheptadecanoyl-sn-glycerol 3-phosphate (14-methyl-hexadecanoyl, anteiso-C17) => CDP-1,2-dianteisoheptadecanoylglycerol (14-methyl-hexadecanoyl, anteiso-C17) + Diphosphate  (cytosol)
   Genes: ECP02999172_RS08625 or ECP02999172_RS00865